# 2-Oxocarboxylic acid metabolism - Helicobacter pylori F16
KEGG pathway hef01210
Organism: Helicobacter pylori F16 (Prokaryotes > Bacteria > Campylobacterota > Helicobacter)
The steps and any description are KEGG's general ones. This genome's genes are matched to them by orthology.
Class: Pathway map

2-Oxocarboxylic acids, also called 2-oxo acids and alpha-keto acids, are the most elementary set of metabolites that includes pyruvate (2-oxopropanoate), 2-oxobutanoate, oxaloacetate (2-oxosuccinate) and 2-oxoglutarate. This diagram illustrates the architecture of chain extension and modification reaction modules for 2-oxocarboxylic acids. The chain extension module RM001 is a tricarboxylic pathway where acetyl-CoA derived carbon is used to extend the chain length by one. The chain modification modules RM002 (including RM032) and RM033, together with a reductive amination step (RC00006 or RC00036), generate basic and branched-chain amino acids, respectively. The modification module RM030 is used in the biosynthesis of glucosinolates, a class of plant secondary metabolites, for conversion to oxime followed by addition of thio-glucose moiety. Furthermore, the chain extension from 2-oxoadipate to 2-oxosuberate is followed by coenzyme B biosynthesis in methonogenic archaea.

Citrate cycle, first carbon oxidation, oxaloacetate => 2-oxoglutarate (module M00010, complete in this genome):
1) Oxaloacetate + Acetyl-CoA => Citrate. Citrate + CoA <=> Acetyl-CoA + H2O + Oxaloacetate (R00351, EC 2.3.3.1). Catalysed by citrate synthase: gltA (HPF16_1294).
2) Citrate => Isocitrate. Citrate <=> cis-Aconitate + H2O (R01325, EC 4.2.1.3). Catalysed by aconitate hydratase 2 / 2-methylisocitrate dehydratase: acnB (HPF16_0581). Then: Isocitrate <=> cis-Aconitate + H2O (R01900, EC 4.2.1.3). Catalysed by aconitate hydratase 2 / 2-methylisocitrate dehydratase: acnB. Alternatively: Citrate <=> Isocitrate (R01324, EC 4.2.1.3). Catalysed by aconitate hydratase 2 / 2-methylisocitrate dehydratase: acnB.
3) Isocitrate => 2-Oxoglutarate. Isocitrate + NADP+ <=> Oxalosuccinate + NADPH + H+ (R01899, EC 1.1.1.42). Catalysed by isocitrate dehydrogenase: icd (HPF16_1293). Then: Oxalosuccinate <=> 2-Oxoglutarate + CO2 (R00268, EC 1.1.1.42). Catalysed by isocitrate dehydrogenase: icd. Alternatively: Isocitrate + NADP+ <=> 2-Oxoglutarate + CO2 + NADPH + H+ (R00267, EC 1.1.1.42). Catalysed by isocitrate dehydrogenase: icd.

Valine/isoleucine biosynthesis, pyruvate => valine / 2-oxobutanoate => isoleucine (module M00019, partly present):
1) Pyruvate => (S)-2-Acetolactate. Reaction R00226. No gene is listed for this step.
2) (S)-2-Acetolactate <=> 3-Hydroxy-3-methyl-2-oxobutanoic acid (R05071, EC 1.1.1.86). Catalysed by ketol-acid reductoisomerase: ilvC (HPF16_0338).
3) 3-Hydroxy-3-methyl-2-oxobutanoic acid => (R)-2,3-Dihydroxy-3-methylbutanoate. (R)-2,3-Dihydroxy-3-methylbutanoate + NADP+ <=> 3-Hydroxy-3-methyl-2-oxobutanoic acid + NADPH + H+ (R04440, EC 1.1.1.86). Catalysed by ketol-acid reductoisomerase: ilvC.
- Alternative to steps 2-3: (S)-2-Acetolactate => (R)-2,3-Dihydroxy-3-methylbutanoate. (R)-2,3-Dihydroxy-3-methylbutanoate + NADP+ <=> (S)-2-Acetolactate + NADPH + H+ (R04439, EC 1.1.1.86). Catalysed by ketol-acid reductoisomerase: ilvC.
4) (R)-2,3-Dihydroxy-3-methylbutanoate => 3-Methyl-2-oxobutanoic acid. Reaction R04441. No gene is listed for this step.
5) 3-Methyl-2-oxobutanoic acid <=> L-Valine. L-Valine + 2-Oxoglutarate <=> 3-Methyl-2-oxobutanoic acid + L-Glutamate (R01214, EC 2.6.1.42). Catalysed by branched-chain amino acid aminotransferase: ilvE (HPF16_1364).
6) New starting compound: 2-Oxobutanoate => (S)-2-Aceto-2-hydroxybutanoate. Reaction R08648. No gene is listed for this step.
7) (S)-2-Aceto-2-hydroxybutanoate <=> (R)-3-Hydroxy-3-methyl-2-oxopentanoate (R05069, EC 1.1.1.86). Catalysed by ketol-acid reductoisomerase: ilvC.
8) (R)-3-Hydroxy-3-methyl-2-oxopentanoate => (R)-2,3-Dihydroxy-3-methylpentanoate. (R)-2,3-Dihydroxy-3-methylpentanoate + NADP+ <=> (R)-3-Hydroxy-3-methyl-2-oxopentanoate + NADPH + H+ (R05068, EC 1.1.1.86). Catalysed by ketol-acid reductoisomerase: ilvC.
9) (R)-2,3-Dihydroxy-3-methylpentanoate => (S)-3-Methyl-2-oxopentanoic acid. Reaction R05070. No gene is listed for this step.
10) (S)-3-Methyl-2-oxopentanoic acid <=> L-Isoleucine. L-Isoleucine + 2-Oxoglutarate <=> (S)-3-Methyl-2-oxopentanoic acid + L-Glutamate (R02199, EC 2.6.1.42). Catalysed by branched-chain amino acid aminotransferase: ilvE.

Further reactions:
- L-Aspartate => 4-Phospho-L-aspartate. ATP + L-Aspartate <=> ADP + 4-Phospho-L-aspartate (R00480, EC 2.7.2.4). Catalysed by aspartate kinase: lysC (HPF16_1163).
- 4-Phospho-L-aspartate => L-Aspartate 4-semialdehyde. L-Aspartate 4-semialdehyde + Orthophosphate + NADP+ <=> 4-Phospho-L-aspartate + NADPH + H+ (R02291, EC 1.2.1.11). Catalysed by aspartate-semialdehyde dehydrogenase: asd (HPF16_1127).
- Links 2-Oxoglutarate + L-Phenylalanine and L-Glutamate + Phenylpyruvate. L-Phenylalanine + 2-Oxoglutarate <=> Phenylpyruvate + L-Glutamate (R00694, EC 2.6.1.1). Catalysed by aspartate aminotransferase: aspB (HPF16_0679).
- Links 2-Oxoglutarate + L-Tyrosine and L-Glutamate + 3-(4-Hydroxyphenyl)pyruvate. L-Tyrosine + 2-Oxoglutarate <=> 3-(4-Hydroxyphenyl)pyruvate + L-Glutamate (R00734, EC 2.6.1.1). Catalysed by aspartate aminotransferase: aspB.
- 2-Oxoglutarate => Succinyl-CoA. 2 Reduced ferredoxin + Succinyl-CoA + CO2 + 2 H+ <=> 2 Oxidized ferredoxin + 2-Oxoglutarate + CoA (R01197, EC 1.2.7.11, 1.2.7.3). Catalysed by 2-oxoglutarate/2-oxoacid ferredoxin oxidoreductase subunit alpha: oorA (HPF16_0769); 2-oxoglutarate/2-oxoacid ferredoxin oxidoreductase subunit beta: oorB (HPF16_0768); 2-oxoglutarate ferredoxin oxidoreductase subunit delta: oorD (HPF16_0770); 2-oxoglutarate ferredoxin oxidoreductase subunit gamma: oorC (HPF16_0767).
- Pyruvate => Acetyl-CoA. 2 Reduced ferredoxin + Acetyl-CoA + CO2 + 2 H+ <=> 2 Oxidized ferredoxin + Pyruvate + CoA (R01196, EC 1.2.7.1, 1.2.7.11). Catalysed by pyruvate ferredoxin oxidoreductase alpha subunit: porA (HPF16_1053); pyruvate ferredoxin oxidoreductase beta subunit: porB (HPF16_1054); pyruvate ferredoxin oxidoreductase delta subunit: porD (HPF16_1052); pyruvate ferredoxin oxidoreductase gamma subunit: porG (HPF16_1051); 2-oxoglutarate/2-oxoacid ferredoxin oxidoreductase subunit alpha: oorA; 2-oxoglutarate/2-oxoacid ferredoxin oxidoreductase subunit beta: oorB.
- Pyruvate => Acetyl-CoA. Pyruvate + CoA + Oxidized flavodoxin <=> Acetyl-CoA + CO2 + Reduced flavodoxin (R10866, EC 1.2.8.1). Catalysed by pyruvate synthase (flavodoxin) subunit B: porB; pyruvate synthase (flavodoxin) subunit C: porG; pyruvate synthase (flavodoxin) subunit D: porD.
- 2-Oxobutanoate => Propanoyl-CoA. 2 Oxidized ferredoxin + 2-Oxobutanoate + CoA <=> 2 Reduced ferredoxin + Propanoyl-CoA + CO2 + 2 H+ (R01199, EC 1.2.7.1). Catalysed by pyruvate ferredoxin oxidoreductase alpha subunit: porA; pyruvate ferredoxin oxidoreductase beta subunit: porB; pyruvate ferredoxin oxidoreductase delta subunit: porD; pyruvate ferredoxin oxidoreductase gamma subunit: porG.
- 2-Oxobutanoate <=> (S)-2-Aminobutanoate. (S)-2-Aminobutanoate + 2-Oxoglutarate <=> 2-Oxobutanoate + L-Glutamate (R10991, EC 2.6.1.42). Catalysed by branched-chain amino acid aminotransferase: ilvE.
- Oxaloacetate <=> L-Aspartate. L-Aspartate + 2-Oxoglutarate <=> Oxaloacetate + L-Glutamate (R00355, EC 2.6.1.1). Catalysed by aspartate aminotransferase: aspB.
- 4-Methyl-2-oxopentanoate <=> L-Leucine. L-Leucine + 2-Oxoglutarate <=> 4-Methyl-2-oxopentanoate + L-Glutamate (R01090, EC 2.6.1.42). Catalysed by branched-chain amino acid aminotransferase: ilvE.
- Links 2-Oxo-5-methylthiopentanoic acid and Homomethionine. 2-Oxo-5-methylthiopentanoic acid + L-Amino acid <=> Homomethionine + 2-Oxo acid (R08622, EC 2.6.1.-). Catalysed by branched-chain amino acid aminotransferase: ilvE.
- Links 2-Oxo-6-methylthiohexanoic acid and Dihomomethionine. 2-Oxo-6-methylthiohexanoic acid + L-Amino acid <=> Dihomomethionine + 2-Oxo acid (R08626, EC 2.6.1.-). Catalysed by branched-chain amino acid aminotransferase: ilvE.

Modules complete in this genome:
- Citrate cycle, first carbon oxidation, oxaloacetate => 2-oxoglutarate (M00010)
- Pyruvate oxidation, pyruvate => acetyl-CoA (M00307)

Related pathways:
- Citrate cycle (TCA cycle); Arginine biosynthesis; Alanine, aspartate and glutamate metabolism; Glycine, serine and threonine metabolism; Cysteine and methionine metabolism; Valine, leucine and isoleucine biosynthesis; Lysine biosynthesis; Pyruvate metabolism; Propanoate metabolism; Methane metabolism
